Drug metabolism - cytochrome P450 in Lacticaseibacillus rhamnosus
Subsystem of Lactobacillus rhamnosus strain ASCC 3018 (Tjmoutinho/Lactobacillus), a genome-scale metabolic model of Lacticaseibacillus rhamnosus. It holds 3 reactions and 2 genes.
The model file names no subsystems; reactions are grouped by the subsystem or pathway that their identifiers have in BiGG, VMH, KEGG or MetaCyc, so a group may be only a fragment of its pathway.

reaction | equation | compartment | EC | gene rule | PMID
4-hydroxy-5-phenyltetrahydro-1,3-oxazin-2-one:NAD+ oxidoreductase | NAD + 4-Hydroxy-5-phenyltetrahydro-1,3-oxazin-2-one <=> NADH + H+ + 5-Phenyl-1,3-oxazinane-2,4-dione | cytosol | 1.1.1.1 | 47715_._208_._peg_._1374 or 47715_._208_._peg_._327 | -
alcophosphamide:NAD+ oxidoreductase | NADH + H+ + Aldophosphamide <=> NAD + Alcophosphamide | cytosol | 1.1.1.1 | 47715_._208_._peg_._1374 or 47715_._208_._peg_._327 | -
2-phenyl-1,3-propanediol monocarbamate:NAD+ oxidoreductase | NAD + 2-Phenyl-1,3-propanediol monocarbamate <=> NADH + H+ + 3-Carbamoyl-2-phenylpropionaldehyde | cytosol | 1.1.1.1 | 47715_._208_._peg_._1374 or 47715_._208_._peg_._327 | -

Genes: 47715_._208_._peg_._1374, 47715_._208_._peg_._327